One subsystem of output_orthofinder_from_ec042 (PaulineGHG/aucomana), a genome-scale metabolic model of an organism or community that the file does not name: 5 reactions and 7 genes.

1. diacylglycerol kinase
   ATP + a 1,2-diacyl-sn-glycerol → a 1,2-diacyl-sn-glycerol 3-phosphate + ADP + H+  (cytosol)
   Genes: UTI89_C4612

2. phosphatidate cytidylyltransferase
   H+ + CTP + a 1,2-diacyl-sn-glycerol 3-phosphate → a CDP-diacylglycerol + diphosphate  (cytosol)
   Genes: UTI89_C0190

3. CDP-diacylglycerol--glycerol-3-phosphate 3-phosphatidyltransferase
   a CDP-diacylglycerol + sn-glycerol 3-phosphate → CMP + 1-(3-sn-phosphatidyl)-sn-glycerol 3-phosphate + H+  (cytosol)
   Genes: UTI89_C2113

4. phosphatidylglycerophosphatase B
   1-(3-sn-phosphatidyl)-sn-glycerol 3-phosphate + H2O → an L-1-phosphatidyl-sn-glycerol + phosphate  (cytosol)
   Genes: (UTI89_C1549) or (UTI89_C0441)

5. UTP--glucose-1-phosphate uridylyltransferase
   α-D-glucopyranose 1-phosphate + H+ + UTP ⇌ UDP-α-D-glucose + diphosphate  (cytosol)
   Genes: (UTI89_C1432) or (UTI89_C2314)

Genes: UTI89_C0190, UTI89_C4612, UTI89_C1432, UTI89_C2314, UTI89_C1549, UTI89_C0441, UTI89_C2113

Subsystem: type I lipoteichoic acid biosynthesis (S. aureus)